A KEGG organism pathway
Organism: Methanococcus maripaludis C7 (Prokaryotes > Archaea > Methanobacteriota > Methanococcus)
The steps and any description are KEGG's general ones. This genome's genes are matched to them by orthology.

Genes:
MmarC7_0002: UvrD/REP helicase [K03657; EC 5.6.2.4]
MmarC7_0061: UvrD/REP helicase [K03657; EC 5.6.2.4]
MmarC7_1753: Exodeoxyribonuclease VII [K03601; EC 3.1.11.6]
MmarC7_1752: Exonuclease VII small subunit [K03602; EC 3.1.11.6]
MmarC7_0955: phosphoesterase RecJ domain protein [K07462; EC 3.1.-.-]
MmarC7_1566: phosphoesterase RecJ domain protein [K07462; EC 3.1.-.-]
MmarC7_0011: Exonuclease RNase T and DNA polymerase III [K02342; EC 2.7.7.7]
MmarC7_1756: Site-specific DNA-methyltransferase (adenine-specific) [K06223; EC 2.1.1.72]
MmarC7_0986: proliferating cell nuclear antigen PcnA [K04802]
MmarC7_0286: nucleic acid binding OB-fold tRNA/helicase-type [K07466]
MmarC7_0215: DNA ligase I, ATP-dependent Dnl1 [K10747; EC 6.5.1.1, 6.5.1.6, 6.5.1.7]

This pathway is Mismatch repair - Methanococcus maripaludis C7.
KEGG pathway mmz03430
Class: Genetic Information Processing > Replication and repair

DNA mismatch repair (MMR) is a highly conserved biological pathway that plays a key role in maintaining genomic stability. MMR corrects DNA mismatches generated during DNA replication, thereby preventing mutations from becoming permanent in dividing cells. MMR also suppresses homologous recombination and was recently shown to play a role in DNA damage signaling. Defects in MMR are associated with genome-wide instability, predisposition to certain types of cancer including HNPCC, resistance to certain chemotherapeutic agents, and abnormalities in meiosis and sterility in mammalian systems. The Escherichia coli MMR pathway has been extensively studied and is well characterized. In E. coli, the mismatch-activated MutS-MutL-ATP complex licenses MutH to incise the nearest unmethylated GATC sequence. UvrD and an exonuclease generate a gap. This gap is filled by pol III and DNA ligase. The GATC sites are then methylated by Dam. Several human MMR proteins have been identified based on their homology to E. coli MMR proteins. These include human homologs of MutS and MutL. Although E. coli MutS and MutL proteins are homodimers, human MutS and MutL homologs are heterodimers. The role of hemimethylated dGATC sites as a signal for strand discrimination is not conserved from E. coli to human. Human MMR is presumed to be nick-directed in vivo, and is thought to discriminate daughter and template strands using a strand-specific nick.
